# Metabolic pathways - Salinibacter ruber DSM 13855 (part 7 of 7)
KEGG pathway sru01100
Organism: Salinibacter ruber DSM 13855 (Prokaryotes > Bacteria > Rhodothermota > Salinibacter)
The steps and any description are KEGG's general ones. This genome's genes are matched to them by orthology.

## Further reactions
* 3,4-Dihydroxymandelaldehyde <=> L-Adrenaline. L-Adrenaline + H2O + Oxygen <=> 3,4-Dihydroxymandelaldehyde + Methylamine + Hydrogen peroxide (R02919, EC 1.4.3.4). Catalysed by monoamine oxidase: SRU_0427.
* L-Metanephrine <=> 3-Methoxy-4-hydroxyphenylglycolaldehyde. L-Metanephrine + H2O + Oxygen <=> 3-Methoxy-4-hydroxyphenylglycolaldehyde + Hydrogen peroxide + Methylamine (R04894, EC 1.4.3.4). Catalysed by monoamine oxidase: SRU_0427.
* 3,4-Dihydroxymandelaldehyde <=> 3,4-Dihydroxyphenylethyleneglycol. 3,4-Dihydroxyphenylethyleneglycol + NAD+ <=> 3,4-Dihydroxymandelaldehyde + NADH + H+ (R04880, EC 1.1.1.1). Catalysed by alcohol dehydrogenase: SRU_0710.
* L-Normetanephrine <=> 3-Methoxy-4-hydroxyphenylglycolaldehyde. L-Normetanephrine + H2O + Oxygen <=> 3-Methoxy-4-hydroxyphenylglycolaldehyde + Ammonia + Hydrogen peroxide (R04893, EC 1.4.3.4). Catalysed by monoamine oxidase: SRU_0427.
* N-Methylhydantoin <=> N-Carbamoylsarcosine. ATP + N-Methylhydantoin + 2 H2O <=> ADP + Orthophosphate + N-Carbamoylsarcosine (R03187, EC 3.5.2.14). Catalysed by N-methylhydantoinase A: SRU_0177; N-methylhydantoinase B: SRU_0113.
* L-Glutamate 5-semialdehyde <=> L-Glutamate. L-Glutamate 5-semialdehyde + NAD+ + H2O <=> L-Glutamate + NADH + H+ (R00245, EC 1.2.1.88). Catalysed by 1-pyrroline-5-carboxylate dehydrogenase: pruA.
* 3'-Phosphoadenylyl sulfate <=> Adenylyl sulfate. 3'-Phosphoadenylyl sulfate + H2O <=> Adenylyl sulfate + Orthophosphate (R00508, EC 3.1.3.7). Catalysed by 3'(2'), 5'-bisphosphate nucleotidase: SRU_1326; bifunctional oligoribonuclease and PAP phosphatase NrnA: SRU_1005.
* sn-Glycerol 3-phosphate <=> Glycerone phosphate. sn-Glycerol 3-phosphate + NAD+ <=> Glycerone phosphate + NADH + H+ (R00842, EC 1.1.1.94). Catalysed by glycerol-3-phosphate dehydrogenase (NAD(P)+): SRU_1473, SRU_1481.
* sn-Glycerol 3-phosphate <=> Glycerone phosphate. sn-Glycerol 3-phosphate + NADP+ <=> Glycerone phosphate + NADPH + H+ (R00844, EC 1.1.1.94). Catalysed by glycerol-3-phosphate dehydrogenase (NAD(P)+): SRU_1473, SRU_1481.
* sn-Glycerol 3-phosphate <=> Glycerol. ATP + Glycerol <=> ADP + sn-Glycerol 3-phosphate (R00847, EC 2.7.1.30). Catalysed by glycerol kinase: glpK (SRU_1471).
* sn-Glycerol 3-phosphate <=> Glycerone phosphate. sn-Glycerol 3-phosphate + FAD <=> Glycerone phosphate + FADH2 (R00848, EC 1.1.5.3). Catalysed by glycerol-3-phosphate dehydrogenase: glpA (SRU_1463), glpA (SRU_2437).
* sn-Glycerol 3-phosphate <=> 1-Acyl-sn-glycerol 3-phosphate. Acyl phosphate + sn-Glycerol 3-phosphate <=> 1-Acyl-sn-glycerol 3-phosphate + Orthophosphate (R12241, EC 2.3.1.275). Catalysed by acyl phosphate:glycerol-3-phosphate acyltransferase: SRU_1480.
* N-Acetyl-D-glucosamine 6-phosphate <=> N-Acetylmuramic acid 6-phosphate. (R)-Lactate + N-Acetyl-D-glucosamine 6-phosphate <=> N-Acetylmuramic acid 6-phosphate + H2O (R08555, EC 4.2.1.126). Catalysed by N-acetylmuramic acid 6-phosphate etherase: SRU_0065.
* Globotriaosylceramide <=> Globoside. H2O + Globoside <=> N-Acetyl-D-galactosamine + Globotriaosylceramide (R05963, EC 3.2.1.52). Catalysed by hexosaminidase: chb.
* GM3 <=> GM2. GM2 + H2O <=> GM3 + N-Acetyl-D-galactosamine (R06004, EC 3.2.1.52). Catalysed by hexosaminidase: chb.
* 4-Deoxy-L-threo-hex-4-enopyranuronate <=> 5-Dehydro-4-deoxy-D-glucuronate (R13196, EC 4.2.99.25). Catalysed by unsaturated pyranuronate lyase: SRU_0987.
* CDP-diacylglycerol <=> Phosphatidylglycerophosphate. CDP-diacylglycerol + sn-Glycerol 3-phosphate <=> CMP + Phosphatidylglycerophosphate (R01801, EC 2.7.8.5). Catalysed by CDP-diacylglycerol---glycerol-3-phosphate 3-phosphatidyltransferase: pgsA (SRU_1301), SRU_2173.
* D-Glucose 6-phosphate <=> D-Glucose. ATP + D-Glucose <=> ADP + D-Glucose 6-phosphate (R00299, EC 2.7.1.2). Catalysed by glucokinase: SRU_0785.
* D-Glucose 6-phosphate <=> D-Fructose 6-phosphate (R00771, EC 5.3.1.9). Catalysed by transaldolase / glucose-6-phosphate isomerase: tal.
* D-Ornithine <=> 5-Amino-2-oxopentanoic acid. D-Ornithine + 2-Oxo acid <=> 5-Amino-2-oxopentanoic acid + D-Amino acid (R02459, EC 2.6.1.21). Catalysed by D-alanine transaminase: SRU_0542.
* Lactosylceramide sulfate <=> Gangliotriaosylceramide-II3 sulfate. Gangliotriaosylceramide-II3 sulfate + H2O <=> Lactosylceramide sulfate + N-Acetyl-D-galactosamine (R12963, EC 3.2.1.52). Catalysed by hexosaminidase: chb.
* Glutathione <=> Cys-Gly. Glutathione + H2O <=> Cys-Gly + L-Glutamate (R00494, EC 3.4.19.13). Catalysed by gamma-glutamyltranspeptidase / glutathione hydrolase: ggt (SRU_0895), ggt (SRU_2660).
* Cys-Gly <=> Glycine + L-Cysteine. Cys-Gly + H2O <=> L-Cysteine + Glycine (R00899, EC 3.4.11.2). Catalysed by aminopeptidase N: SRU_1894.
* Glutathione <=> (5-L-Glutamyl)-L-amino acid. Glutathione + L-Amino acid <=> Cys-Gly + (5-L-Glutamyl)-L-amino acid (R01262, EC 2.3.2.2). Catalysed by gamma-glutamyltranspeptidase / glutathione hydrolase: ggt.
* R-S-Glutathione <=> R-S-Cysteinylglycine. R-S-Glutathione + H2O <=> R-S-Cysteinylglycine + L-Glutamate (R03916, EC 2.3.2.2). Catalysed by gamma-glutamyltranspeptidase / glutathione hydrolase: ggt.
* R-S-Cysteinylglycine <=> S-Substituted L-cysteine. R-S-Cysteinylglycine + H2O <=> S-Substituted L-cysteine + Glycine (R04951, EC 3.4.11.2). Catalysed by aminopeptidase N: SRU_1894.
* L-Asparagine <=> L-Aspartate. L-Asparagine + H2O <=> L-Aspartate + Ammonia (R00485, EC 3.5.1.1). Catalysed by L-asparaginase: ansA (SRU_1709); L-asparaginase / beta-aspartyl-peptidase: SRU_1296, asg (SRU_2761).
* ITP <=> IMP. ITP + H2O <=> IMP + Diphosphate (R00720, EC 3.6.1.66). Catalysed by XTP/dITP diphosphohydrolase: rdgB.
* ITP <=> IDP. ATP + IDP <=> ADP + ITP (R00722, EC 2.7.4.6). Catalysed by nucleoside-diphosphate kinase: ndk.
* Ethanol <=> Acetaldehyde. Ethanol + NADP+ <=> Acetaldehyde + NADPH + H+ (R00746, EC 1.1.1.2). Catalysed by alcohol dehydrogenase (NADP+): SRU_1267.
* Ethanol <=> Acetaldehyde. Ethanol + NAD+ <=> Acetaldehyde + NADH + H+ (R00754, EC 1.1.1.1). Catalysed by alcohol dehydrogenase: SRU_0710.
* Dolichyl phosphate D-mannose <=> GDP-mannose + Dolichyl phosphate. GDP-mannose + Dolichyl phosphate <=> GDP + Dolichyl phosphate D-mannose (R01009, EC 2.4.1.83). Catalysed by dolichol-phosphate mannosyltransferase: SRU_1972.
* ADP-ribose <=> D-Ribose 5-phosphate. ADP-ribose + H2O <=> AMP + D-Ribose 5-phosphate (R01054, EC 3.6.1.13, 3.6.1.-). Catalysed by ADP-ribose diphosphatase: SRU_2115.
* O-Acetyl-L-homoserine <=> L-Homocysteine. O-Acetyl-L-homoserine + Hydrogen sulfide <=> L-Homocysteine + Acetate (R01287, EC 2.5.1.49). Catalysed by O-acetylhomoserine (thiol)-lyase: cysD.
* Acyl-[acyl-carrier protein] <=> trans-2,3-Dehydroacyl-[acyl-carrier protein]. Acyl-[acyl-carrier protein] + NADP+ <=> trans-2,3-Dehydroacyl-[acyl-carrier protein] + NADPH + H+ (R01404, EC 1.3.1.10). Catalysed by enoyl-[acyl-carrier protein] reductase I: fabI.
* D-Xylose <=> D-Xylulose (R01432, EC 5.3.1.5). Catalysed by xylose isomerase: SRU_0980.
* Cob(I)alamin <=> Cobamide coenzyme. ATP + Cob(I)alamin <=> Triphosphate + Cobamide coenzyme (R01492, EC 2.5.1.17). Catalysed by cob(I)alamin adenosyltransferase: SRU_1294.
* Deoxycytidine <=> dCMP. dCMP + H2O <=> Deoxycytidine + Orthophosphate (R01664, EC 3.1.3.5). Catalysed by 5'-nucleotidase: SRU_1491; 5'/3'-nucleotidase: surE.
* Deoxycytidine <=> dCMP. ATP + Deoxycytidine <=> ADP + dCMP (R01666, EC 2.7.1.74). Catalysed by deoxyadenosine/deoxycytidine kinase: SRU_1265.
* Pyridoxal <=> Pyridoxamine. Pyridoxamine + H2O + Oxygen <=> Pyridoxal + Ammonia + Hydrogen peroxide (R01710, EC 1.4.3.5). Catalysed by pyridoxamine 5'-phosphate oxidase: pdxH, SRU_1422.
* Pyridoxal <=> Pyridoxine. Pyridoxine + Oxygen <=> Pyridoxal + Hydrogen peroxide (R01711, EC 1.4.3.5). Catalysed by pyridoxamine 5'-phosphate oxidase: pdxH, SRU_1422.
* (R)-S-Lactoylglutathione <=> (R)-Lactate. (R)-S-Lactoylglutathione + H2O <=> Glutathione + (R)-Lactate (R01736, EC 3.1.2.6). Catalysed by hydroxyacylglutathione hydrolase: SRU_0326, SRU_2086.
* O-Acetyl-L-homoserine <=> L-Homoserine. Acetyl-CoA + L-Homoserine <=> CoA + O-Acetyl-L-homoserine (R01776, EC 2.3.1.31). Catalysed by homoserine O-acetyltransferase/O-succinyltransferase: metX.
* O-Acetyl-L-homoserine <=> L-Homocysteine. O-Acetyl-L-homoserine + Thiosulfate + Thioredoxin + H+ <=> L-Homocysteine + Sulfite + Thioredoxin disulfide + Acetate (R02026). Catalysed by cystathionine gamma-synthase: SRU_1161; O-acetylhomoserine (thiol)-lyase: cysD.
* Imidazole-4-acetaldehyde <=> Imidazole-4-acetate. Imidazole-4-acetaldehyde + NAD+ + H2O <=> Imidazole-4-acetate + NADH + H+ (R04065, EC 1.2.1.3). Catalysed by aldehyde dehydrogenase (NAD+): SRU_1228, SRU_1456.
* N-Methylhistamine <=> Methylimidazole acetaldehyde. N-Methylhistamine + H2O + Oxygen <=> Methylimidazole acetaldehyde + Ammonia + Hydrogen peroxide (R04674, EC 1.4.3.4). Catalysed by monoamine oxidase: SRU_0427.
* Mannitol <=> D-Mannitol 1-phosphate. D-Mannitol 1-phosphate + H2O <=> Mannitol + Orthophosphate (R02167, EC 3.1.3.22). Catalysed by mannitol-1-/sugar-/sorbitol-6-phosphatase: SRU_2748.
* (S)-Lactaldehyde <=> Methylglyoxal. (S)-Lactaldehyde + NAD+ <=> Methylglyoxal + NADH + H+ (R10715, EC 1.1.1.6). Catalysed by glycerol dehydrogenase: gldA.
* Nicotinamide-beta-riboside <=> Nicotinamide. Nicotinamide-beta-riboside + Orthophosphate <=> Nicotinamide + alpha-D-Ribose 1-phosphate (R02294, EC 2.4.2.1). Catalysed by purine-nucleoside phosphorylase: SRU_0692, deoD.
* Nicotinamide-beta-riboside <=> Nicotinamide D-ribonucleotide. Nicotinamide D-ribonucleotide + H2O <=> Nicotinamide-beta-riboside + Orthophosphate (R02323, EC 3.1.3.5). Catalysed by 5'-nucleotidase: SRU_1491; 5'/3'-nucleotidase: surE.
* Nicotinamide D-ribonucleotide <=> NAD+. ATP + Nicotinamide D-ribonucleotide <=> Diphosphate + NAD+ (R00137, EC 2.7.7.18). Catalysed by nicotinate-nucleotide adenylyltransferase: nadD.
* Deoxyuridine <=> dUMP. ATP + Deoxyuridine <=> ADP + dUMP (R02099, EC 2.7.1.21). Catalysed by thymidine kinase: tdk.
* Deoxyuridine <=> dUMP. dUMP + H2O <=> Deoxyuridine + Orthophosphate (R02102, EC 3.1.3.5). Catalysed by 5'-nucleotidase: SRU_1491; 5'/3'-nucleotidase: surE.
* Deoxyuridine <=> Uracil. Deoxyuridine + Orthophosphate <=> Uracil + 2-Deoxy-D-ribose 1-phosphate (R02484, EC 2.4.2.2, 2.4.2.1). Catalysed by pyrimidine-nucleoside phosphorylase: pyn; purine-nucleoside phosphorylase: SRU_0692, deoD.
* (R)-S-Lactoylglutathione <=> Methylglyoxal. (R)-S-Lactoylglutathione <=> Glutathione + Methylglyoxal (R02530, EC 4.4.1.5). Catalysed by lactoylglutathione lyase: SRU_2344.
* beta-D-Fructose 6-phosphate <=> alpha-D-Glucose 6-phosphate. alpha-D-Glucose 6-phosphate <=> beta-D-Fructose 6-phosphate (R02740, EC 5.3.1.9). Catalysed by transaldolase / glucose-6-phosphate isomerase: tal.
* 2-Deoxy-D-ribose 5-phosphate <=> D-Glyceraldehyde 3-phosphate. 2-Deoxy-D-ribose 5-phosphate <=> D-Glyceraldehyde 3-phosphate + Acetaldehyde (R01066, EC 4.1.2.4). Catalysed by deoxyribose-phosphate aldolase: SRU_1227.
* 3-Oxoacyl-[acyl-carrier protein] <=> (3R)-3-Hydroxyacyl-[acyl-carrier protein]. (3R)-3-Hydroxyacyl-[acyl-carrier protein] + NADP+ <=> 3-Oxoacyl-[acyl-carrier protein] + NADPH + H+ (R02767, EC 1.1.1.100). Catalysed by 3-oxoacyl-[acyl-carrier protein] reductase: fabG, SRU_0947, SRU_2681.
* UDP-N-acetylmuramoyl-L-alanine <=> UDP-N-acetylmuramoyl-L-alanyl-D-glutamate. ATP + UDP-N-acetylmuramoyl-L-alanine + D-Glutamate <=> ADP + Orthophosphate + UDP-N-acetylmuramoyl-L-alanyl-D-glutamate (R02783, EC 6.3.2.9). Catalysed by UDP-N-acetylmuramoylalanine--D-glutamate ligase: murD (SRU_0558).
* UDP-N-acetylmuramoyl-L-alanyl-gamma-D-glutamyl-L-lysine <=> UDPMurNAc(oyl-L-Ala-D-gamma-Glu-L-Lys-D-Ala-D-Ala). ATP + UDP-N-acetylmuramoyl-L-alanyl-gamma-D-glutamyl-L-lysine + D-Alanyl-D-alanine <=> ADP + Orthophosphate + UDPMurNAc(oyl-L-Ala-D-gamma-Glu-L-Lys-D-Ala-D-Ala) (R04573, EC 6.3.2.10). Catalysed by UDP-N-acetylmuramoyl-tripeptide--D-alanyl-D-alanine ligase: SRU_2342.
* UDPMurNAc(oyl-L-Ala-D-gamma-Glu-L-Lys-D-Ala-D-Ala) <=> MurAc(oyl-L-Ala-D-gamma-Glu-L-Lys-D-Ala-D-Ala)-diphospho-undecaprenol. UDPMurNAc(oyl-L-Ala-D-gamma-Glu-L-Lys-D-Ala-D-Ala) + di-trans,poly-cis-Undecaprenyl phosphate <=> UMP + MurAc(oyl-L-Ala-D-gamma-Glu-L-Lys-D-Ala-D-Ala)-diphospho-undecaprenol (R05629, EC 2.7.8.13). Catalysed by phospho-N-acetylmuramoyl-pentapeptide-transferase: mraY.
* MurAc(oyl-L-Ala-D-gamma-Glu-L-Lys-D-Ala-D-Ala)-diphospho-undecaprenol <=> Undecaprenyl-diphospho-N-acetylmuramoyl-(N-acetylglucosamine)-L-alanyl-gamma-D-glutamyl-L-lysyl-D-alanyl-D-alanine. MurAc(oyl-L-Ala-D-gamma-Glu-L-Lys-D-Ala-D-Ala)-diphospho-undecaprenol + UDP-N-acetyl-alpha-D-glucosamine <=> Undecaprenyl-diphospho-N-acetylmuramoyl-(N-acetylglucosamine)-L-alanyl-gamma-D-glutamyl-L-lysyl-D-alanyl-D-alanine + UDP (R05662, EC 2.4.1.227). Catalysed by UDP-N-acetylglucosamine--N-acetylmuramyl-(pentapeptide) pyrophosphoryl-undecaprenol N-acetylglucosamine transferase: murG.
* XTP <=> Xanthosine 5'-phosphate. XTP + H2O <=> Xanthosine 5'-phosphate + Diphosphate (R02720, EC 3.6.1.66). Catalysed by XTP/dITP diphosphohydrolase: rdgB.
* 5-Hydroxyindoleacetaldehyde <=> Serotonin. Serotonin + H2O + Oxygen <=> 5-Hydroxyindoleacetaldehyde + Ammonia + Hydrogen peroxide (R02908, EC 1.4.3.4). Catalysed by monoamine oxidase: SRU_0427.
* Pantetheine <=> Pantetheine 4'-phosphate. ATP + Pantetheine <=> ADP + Pantetheine 4'-phosphate (R02971, EC 2.7.1.33). Catalysed by type III pantothenate kinase: SRU_0528.
* 3-Mercaptolactate <=> Mercaptopyruvate. 3-Mercaptolactate + NAD+ <=> Mercaptopyruvate + NADH + H+ (R03104, EC 1.1.1.27). Catalysed by L-lactate dehydrogenase: SRU_0681.
* UDP-N-acetylmuramoyl-L-alanine <=> UDP-N-acetylmuramate. ATP + UDP-N-acetylmuramate + L-Alanine <=> ADP + Orthophosphate + UDP-N-acetylmuramoyl-L-alanine (R03193, EC 6.3.2.8). Catalysed by UDP-N-acetylmuramate--alanine ligase: murC (SRU_0561).
* O-Acetyl-L-homoserine <=> L-Cystathionine. O-Acetyl-L-homoserine + L-Cysteine <=> L-Cystathionine + Acetate (R03217, EC 2.5.1.48). Catalysed by cystathionine gamma-synthase: SRU_1161.
* 4-Trimethylammoniobutanal <=> 4-Trimethylammoniobutanoate. 4-Trimethylammoniobutanal + NAD+ + H2O <=> 4-Trimethylammoniobutanoate + NADH + H+ (R03283, EC 1.2.1.3). Catalysed by aldehyde dehydrogenase (NAD+): SRU_1228, SRU_1456.
* 3'-AMP <=> Adenosine. 3'-AMP + H2O <=> Adenosine + Orthophosphate (R01562, EC 3.1.3.6). Catalysed by 5'/3'-nucleotidase: surE.
* 3'-UMP <=> Uridine. 3'-UMP + H2O <=> Uridine + Orthophosphate (R01877, EC 3.1.3.6). Catalysed by 5'/3'-nucleotidase: surE.
* Carbamate <=> Carbamoyl phosphate. ATP + Carbamate <=> ADP + Carbamoyl phosphate (R01395, EC 6.3.5.5). Catalysed by carbamoyl-phosphate synthase large subunit: carB; carbamoyl-phosphate synthase small subunit: carA.
* L-Selenocysteine <=> L-Alanine + Hydrogen selenide. L-Selenocysteine + Reduced acceptor <=> Hydrogen selenide + L-Alanine + Acceptor (R03599, EC 4.4.1.16). Catalysed by cysteine desulfurase / selenocysteine lyase: SRU_1149, sufS (SRU_1384).
* Glutaminyl-tRNA <=> L-Glutamine. ATP + L-Glutamine + tRNA(Gln) <=> AMP + Diphosphate + Glutaminyl-tRNA (R03652, EC 6.1.1.18). Catalysed by glutaminyl-tRNA synthetase: SRU_1795.
* Aminoacetone <=> Methylglyoxal. Aminoacetone + H2O + Oxygen <=> Methylglyoxal + Ammonia + Hydrogen peroxide (R02529, EC 1.4.3.4). Catalysed by monoamine oxidase: SRU_0427.
* Glutaminyl-tRNA <=> L-Glutamyl-tRNA(Gln). Glutaminyl-tRNA + L-Glutamate + Orthophosphate + ADP <=> L-Glutamyl-tRNA(Gln) + L-Glutamine + ATP + H2O (R03905, EC 6.3.5.7). Catalysed by aspartyl-tRNA(Asn)/glutamyl-tRNA(Gln) amidotransferase subunit A: SRU_0671; aspartyl-tRNA(Asn)/glutamyl-tRNA(Gln) amidotransferase subunit B: SRU_1902; aspartyl-tRNA(Asn)/glutamyl-tRNA(Gln) amidotransferase subunit C: gatC (SRU_1282).
* 3'-CMP <=> Cytidine. 3'-CMP + H2O <=> Cytidine + Orthophosphate (R02370, EC 3.1.3.6). Catalysed by 5'/3'-nucleotidase: surE.
* 3-Hydroxyisovaleryl-CoA <=> 3-Methylcrotonyl-CoA. 3-Hydroxyisovaleryl-CoA <=> 3-Methylcrotonyl-CoA + H2O (R04137, EC 4.2.1.17). Catalysed by 3-hydroxyacyl-CoA dehydrogenase / enoyl-CoA hydratase / 3-hydroxybutyryl-CoA epimerase: yfcX.
* Globoside <=> alpha-D-Galactosyl-(1->4)-beta-D-galactosyl-(1->4)-beta-D-glucosyl-(1<->1)-ceramide. alpha-D-Galactosyl-(1->4)-beta-D-galactosyl-(1->4)-beta-D-glucosyl-(1<->1)-ceramide + N-Acetyl-D-galactosamine <=> Globoside + H2O (R04184, EC 3.2.1.52). Catalysed by hexosaminidase: chb.
* (2S,3S)-3-Hydroxy-2-methylbutanoyl-CoA <=> 2-Methylacetoacetyl-CoA. (2S,3S)-3-Hydroxy-2-methylbutanoyl-CoA + NAD+ <=> 2-Methylacetoacetyl-CoA + NADH + H+ (R04203, EC 1.1.1.35). Catalysed by 3-hydroxyacyl-CoA dehydrogenase / enoyl-CoA hydratase / 3-hydroxybutyryl-CoA epimerase: yfcX.
* (2S,3S)-3-Hydroxy-2-methylbutanoyl-CoA <=> 2-Methylbut-2-enoyl-CoA. (2S,3S)-3-Hydroxy-2-methylbutanoyl-CoA <=> 2-Methylbut-2-enoyl-CoA + H2O (R04204, EC 4.2.1.17). Catalysed by 3-hydroxyacyl-CoA dehydrogenase / enoyl-CoA hydratase / 3-hydroxybutyryl-CoA epimerase: yfcX.
* N-Acetyl-D-galactosaminyl-(N-acetylneuraminyl)-D-galactosyl-D-glucosylceramide <=> GM3. N-Acetyl-D-galactosaminyl-(N-acetylneuraminyl)-D-galactosyl-D-glucosylceramide + H2O <=> GM3 + N-Acetyl-D-galactosamine (R04586, EC 3.2.1.52). Catalysed by hexosaminidase: chb.
* 5-Hydroxyindoleacetaldehyde <=> 5-Hydroxyindoleacetate. 5-Hydroxyindoleacetaldehyde + NAD+ + H2O <=> 5-Hydroxyindoleacetate + H+ + NADH (R04903, EC 1.2.1.3). Catalysed by aldehyde dehydrogenase (NAD+): SRU_1228, SRU_1456.
* 5-Hydroxykynurenamine <=> 4,6-Dihydroxyquinoline. 5-Hydroxykynurenamine + H2O + Oxygen <=> 4,6-Dihydroxyquinoline + Ammonia + Hydrogen peroxide + H2O (R04908, EC 1.4.3.4). Catalysed by monoamine oxidase: SRU_0427.
* 5-Hydroxykynurenamine <=> 5-Hydroxykynurenine. 5-Hydroxykynurenamine + CO2 <=> 5-Hydroxykynurenine (R04909, EC 4.1.1.28). Catalysed by aromatic-L-amino-acid/L-tryptophan decarboxylase: SRU_1258.
* Se-Methyl-L-selenocysteine <=> Methaneselenol. Se-Methyl-L-selenocysteine + H2O <=> Pyruvate + Ammonia + Methaneselenol (R09366, EC 4.4.1.1). Catalysed by cystathionine gamma-lyase: SRU_2363.
* L-Selenocysteine <=> L-Selenocystathionine. O-Phosphorylhomoserine + L-Selenocysteine <=> L-Selenocystathionine + Orthophosphate (R04944, EC 2.5.1.48). Catalysed by cystathionine gamma-synthase: SRU_1161.
* Selenohomocysteine <=> L-Selenomethionine. Selenohomocysteine + 5-Methyltetrahydropteroyltri-L-glutamate <=> L-Selenomethionine + Tetrahydropteroyltri-L-glutamate (R09365, EC 2.1.1.14). Catalysed by 5-methyltetrahydropteroyltriglutamate--homocysteine methyltransferase: metE.
* L-Selenomethionine <=> Methaneselenol. L-Selenomethionine + H2O <=> Methaneselenol + Ammonia + 2-Oxobutanoate (R04770, EC 4.4.1.1). Catalysed by cystathionine gamma-lyase: SRU_2363.
* L-Selenomethionine <=> Selenomethionyl-tRNA(Met). ATP + L-Selenomethionine + tRNA(Met) <=> AMP + Diphosphate + Selenomethionyl-tRNA(Met) (R04773, EC 6.1.1.10). Catalysed by methionyl-tRNA synthetase: metG (SRU_1557).
* L-Selenocysteine <=> L-Selenocystathionine. O-Succinyl-L-homoserine + L-Selenocysteine <=> L-Selenocystathionine + Succinate (R04946, EC 2.5.1.48). Catalysed by cystathionine gamma-synthase: SRU_1161.
* GA2 <=> Lactosylceramide. GA2 + H2O <=> Lactosylceramide + N-Acetyl-D-galactosamine (R03492, EC 3.2.1.52). Catalysed by hexosaminidase: chb.
* Guanosine 3'-phosphate <=> Guanosine. Guanosine 3'-phosphate + H2O <=> Guanosine + Orthophosphate (R02148, EC 3.1.3.6). Catalysed by 5'/3'-nucleotidase: surE.
* trans-3-Chloroacrylic acid <=> trans-3-Chloroallyl aldehyde. trans-3-Chloroallyl aldehyde + H2O <=> trans-3-Chloroacrylic acid + 2 H+ (R05237, EC 1.2.1.3). Catalysed by aldehyde dehydrogenase (NAD+): SRU_1228, SRU_1456.
* trans-3-Chloroallyl aldehyde <=> trans-3-Chloro-2-propene-1-ol. trans-3-Chloro-2-propene-1-ol + NAD+ <=> trans-3-Chloroallyl aldehyde + NADH + H+ (R05233, EC 1.1.1.1). Catalysed by alcohol dehydrogenase: SRU_0710.
* cis-3-Chloroacrylic acid <=> cis-3-Chloroallyl aldehyde. cis-3-Chloroallyl aldehyde + H2O <=> cis-3-Chloroacrylic acid + 2 H+ (R05238, EC 1.2.1.3). Catalysed by aldehyde dehydrogenase (NAD+): SRU_1228, SRU_1456.
* cis-3-Chloroallyl aldehyde <=> cis-3-Chloro-2-propene-1-ol. cis-3-Chloro-2-propene-1-ol + NAD+ <=> cis-3-Chloroallyl aldehyde + NADH + H+ (R05234, EC 1.1.1.1). Catalysed by alcohol dehydrogenase: SRU_0710.
* Chloroacetic acid <=> Chloroacetaldehyde. Chloroacetaldehyde + NAD+ + H2O <=> Chloroacetic acid + NADH + H+ (R05286, EC 1.2.1.3). Catalysed by aldehyde dehydrogenase (NAD+): SRU_1228, SRU_1456.
* Chloroacetic acid <=> Glycolate. Chloroacetic acid + H2O <=> Glycolate + Hydrochloric acid (R05287, EC 3.8.1.2). Catalysed by 2-haloacid dehalogenase: dehII (SRU_1260).
* cis-2-Chloro-4-carboxymethylenebut-2-en-1,4-olide <=> 2-Chloromaleylacetate. cis-2-Chloro-4-carboxymethylenebut-2-en-1,4-olide + H2O <=> 2-Chloromaleylacetate (R05511, EC 3.1.1.45). Catalysed by carboxymethylenebutenolidase: SRU_1703.
* L-Allothreonine <=> Glycine. L-Allothreonine <=> Glycine + Acetaldehyde (R06171, EC 4.1.2.48). Catalysed by threonine aldolase: ybjU.
* (R)-Lipoate <=> Lipoyl-AMP. ATP + (R)-Lipoate <=> Diphosphate + Lipoyl-AMP (R07770, EC 6.3.1.20). Catalysed by lipoate---protein ligase: SRU_0239.
* 4-Fluoromuconolactone <=> 2-Maleylacetate. 4-Fluoromuconolactone + H2O <=> 2-Maleylacetate + Hydrofluoric acid (R08121, EC 3.1.1.45). Catalysed by carboxymethylenebutenolidase: SRU_1703.
* Linamarin <=> Acetone cyanohydrin. Linamarin + H2O <=> Acetone cyanohydrin + beta-D-Glucose (R10040, EC 3.2.1.21). Catalysed by beta-glucosidase: xloA.
* Propane-1,2-diol <=> Hydroxyacetone. Propane-1,2-diol + NAD+ <=> Hydroxyacetone + NADH + H+ (R10717, EC 1.1.1.6). Catalysed by glycerol dehydrogenase: gldA.
* (S)-2-Aminobutanoate <=> 2-Oxobutanoate. (S)-2-Aminobutanoate + 2-Oxoglutarate <=> 2-Oxobutanoate + L-Glutamate (R10991, EC 2.6.1.42). Catalysed by branched-chain amino acid aminotransferase: ilvE.
* (R)-Lipoate <=> Enzyme N6-(lipoyl)lysine. ATP + (R)-Lipoate + [Lipoyl-carrier protein]-L-lysine <=> Protein N6-(lipoyl)lysine + AMP + Diphosphate (R11143, EC 6.3.1.20). Catalysed by lipoate---protein ligase: SRU_0239.
* Acyl-[acyl-carrier protein] <=> Acyl phosphate. Acyl-[acyl-carrier protein] + Orthophosphate <=> Acyl phosphate + Acyl-carrier protein (R12240, EC 2.3.1.274). Catalysed by phosphate acyltransferase: plsX (SRU_0041).
* (R)-Lipoate <=> Lipoylprotein. ATP + (R)-Lipoate + Glycine cleavage system H <=> Lipoylprotein + AMP + Diphosphate (R12433, EC 6.3.1.20). Catalysed by lipoate---protein ligase: SRU_0239.
* Dihydrolipoate <=> Dihydrolipoyl-AMP. ATP + Dihydrolipoate <=> Dihydrolipoyl-AMP + Diphosphate (R12434). Catalysed by lipoate---protein ligase: SRU_0239.
* Daidzin <=> Daidzein. Daidzin + H2O <=> Daidzein + beta-D-Glucose (R13051, EC 3.2.1.21). Catalysed by beta-glucosidase: xloA.
* Acyl-[acyl-carrier protein] + Malonyl-[acyl-carrier protein] <=> 3-Oxoacyl-[acyl-carrier protein] + CO2 + Acyl-carrier protein (R02768, EC 2.3.1.179). Catalysed by 3-oxoacyl-[acyl-carrier-protein] synthase II: fabF.

## Other genes on the map
* SRU_0322: putative cytochrome-c oxidase [K00404; EC 7.1.1.9]
* SRU_0323: cytochrome c oxidase, cbb3-type, subunit II [K00405]
* SRU_0911: ATP synthase F0, A subunit [K02108]
* atpF (SRU_0913): ATP synthase F0, B subunit [K02109]
* atpE (SRU_0912): ATP synthase F0, C subunit [K02110]
* atpA (SRU_0915): ATP synthase F1, alpha subunit [K02111; EC 7.1.2.2, 7.2.2.1]
* atpD (SRU_2429): ATP synthase F1, beta subunit [K02112; EC 7.1.2.2, 7.2.2.1]
* atpH (SRU_0914): ATP synthase F1, delta subunit [K02113]
* atpC (SRU_2430): ATP synthase F1, epsilon subunit [K02114]
* atpG (SRU_0916): ATP synthase F1, gamma subunit [K02115]
* coxA2 (SRU_0314): cytochrome c oxidase subunit I [K02274; EC 7.1.1.9]
* coxA1 (SRU_2099): cytochrome oxidase subunit I [K02274; EC 7.1.1.9]
* coxB2 (SRU_0313): cytochrome c oxidase subunit II [K02275; EC 7.1.1.9]
* coxB1 (SRU_2100): cytochrome oxidase subunit II [K02275; EC 7.1.1.9]
* SRU_2098: conserved hypothetical protein [K02276; EC 7.1.1.9]
* SRU_2097: caa(3)-type oxidase, subunit IV subfamily, putative [K02277; EC 7.1.1.9]
* SRU_2530: glucosamine-6-phosphate isomerase, putative [K02564; EC 3.5.99.6]
* SRU_0555: penicillin-binding protein 3 [K03587; EC 3.4.16.4]
* ndh (SRU_2211): NADH dehydrogenase [K03885; EC 1.6.5.9]
* SRU_0686: transglycosylase domain protein [K05366; EC 2.4.99.28, 3.4.16.4]
* mrdA (SRU_2384): penicillin-binding protein 2 [K05515; EC 3.4.16.4]
* dacB (SRU_1078): D-alanyl-D-alanine carboxypeptidase/D-alanyl-D-alanine-endopeptidase [K07259; EC 3.4.16.4, 3.4.21.-]
* dacB (SRU_1748): D-alanyl-D-alanine carboxypeptidase/D-alanyl-D-alanine-endopeptidase [K07259; EC 3.4.16.4, 3.4.21.-]
* SRU_1174: ceramide reductase [K28561; EC 1.-.-.-]

## Modules complete in this genome
* Valine/isoleucine biosynthesis, pyruvate => valine / 2-oxobutanoate => isoleucine (M00019)
* Tryptophan biosynthesis, chorismate => tryptophan (M00023)
* Tetrahydrofolate biosynthesis, GTP => THF (M00126)
* C10-C20 isoprenoid biosynthesis, bacteria (M00364)
* Histidine biosynthesis, PRPP => histidine (M00026)
* De novo purine biosynthesis, PRPP + glutamine => IMP (M00048)
* Adenine ribonucleotide biosynthesis, IMP => ADP,ATP (M00049)
* Guanine ribonucleotide biosynthesis, IMP => GDP,GTP (M00050)
* Pyrimidine ribonucleotide biosynthesis, UMP => UDP/UTP,CDP/CTP (M00052)
* Deoxyribonucleotide biosynthesis, ADP/GDP/CDP/UDP => dATP/dGTP/dCTP/dUTP (M00053)
* beta-Oxidation, acyl-CoA synthesis (M00086)
* Cysteine biosynthesis, homocysteine + serine => cysteine (M00338)
* NADH:quinone oxidoreductase, prokaryotes (M00144)
* Succinate dehydrogenase, prokaryotes (M00149)
* Citrate cycle, first carbon oxidation, oxaloacetate => 2-oxoglutarate (M00010)
* Citrate cycle, second carbon oxidation, 2-oxoglutarate => oxaloacetate (M00011)
* Glycolysis, core module involving three-carbon compounds (M00002)
* Gluconeogenesis, oxaloacetate => fructose-6P (M00003)
* Pentose phosphate pathway (Pentose phosphate cycle) (M00004)
* PRPP biosynthesis, ribose-5P => PRPP (M00005)
* Pentose phosphate pathway, oxidative phase, glucose-6P => ribulose-5P (M00006)
* Glycolysis (Embden-Meyerhof pathway), glucose => pyruvate (M00001)
* NAD biosynthesis, aspartate => quinolinate => NAD (M00115)
* Pentose phosphate pathway, non-oxidative phase, fructose-6P => ribose-5P (M00007)
* Citrate cycle (TCA cycle, Krebs cycle) (M00009)
* Proline biosynthesis, glutamate => proline (M00015)
* Threonine biosynthesis, aspartate => homoserine => threonine (M00018)
* Coenzyme A biosynthesis, pantothenate => CoA (M00120)
* Heme biosynthesis, plants and bacteria, glutamate => heme (M00121)
* Lycopene biosynthesis, geranylgeranyl-PP => lycopene (M00097)
* Acylglycerol degradation (M00098)
* Cytochrome c oxidase, prokaryotes (M00155)
* Glycine cleavage system (M00621)
* Isoleucine biosynthesis, threonine => 2-oxobutanoate => isoleucine (M00570)
* F-type ATPase, prokaryotes and chloroplasts (M00157)
* Leucine biosynthesis, 2-oxoisovalerate => 2-oxoisocaproate (M00432)
* Fatty acid biosynthesis, initiation (M00082)
* CAM (Crassulacean acid metabolism), dark (M00168)
* Pyruvate oxidation, pyruvate => acetyl-CoA (M00307)
* beta-Oxidation (M00087)
* Phosphatidylethanolamine (PE) biosynthesis, PA => PS => PE (M00093)
* dTDP-L-Rha biosynthesis, Glc-1P => dTDP-L-Rha (M00793)
* Glycogen biosynthesis, glucose-1P => glycogen/starch (M00854)
* Lipoic acid biosynthesis, plants and bacteria, octanoyl-ACP => dihydrolipoyl-E2/H (M00881)
* Pyrimidine deoxyribonucleotide biosynthesis, UDP => dTTP (M00938)
* Proline degradation, proline => glutamate (M00970)
* Ergothioneine anaerobic biosynthesis, histidine => ergothioneine (M01063)
* UDP-GlcA/GalA biosynthesis, UDP-Glc => UDP-GlcA => UDP-GalA (M00999)
* GDP-Man biosynthesis, Fru-6P => GDP-Man (M01000)

## Related pathways
* Glycolysis / Gluconeogenesis; Citrate cycle (TCA cycle); Pentose phosphate pathway; Pentose and glucuronate interconversions; Fructose and mannose metabolism; Galactose metabolism; Ascorbate and aldarate metabolism; Fatty acid biosynthesis; Fatty acid degradation; Ubiquinone and other terpenoid-quinone biosynthesis; Oxidative phosphorylation; Arginine biosynthesis; Purine metabolism; Pyrimidine metabolism; Alanine, aspartate and glutamate metabolism; Glycine, serine and threonine metabolism; Monobactam biosynthesis; Cysteine and methionine metabolism; Valine, leucine and isoleucine degradation; Valine, leucine and isoleucine biosynthesis; Lysine biosynthesis; Lysine degradation; Arginine and proline metabolism; Carbapenem biosynthesis; Histidine metabolism; Tyrosine metabolism; Phenylalanine metabolism; Chlorocyclohexane and chlorobenzene degradation; Benzoate degradation; Fluorobenzoate degradation; Tryptophan metabolism; Phenylalanine, tyrosine and tryptophan biosynthesis; Novobiocin biosynthesis; beta-Alanine metabolism; Taurine and hypotaurine metabolism; Selenocompound metabolism; Cyanoamino acid metabolism; D-Amino acid metabolism; Glutathione metabolism; Starch and sucrose metabolism; Other glycan degradation; Amino sugar and nucleotide sugar metabolism; Streptomycin biosynthesis; Polyketide sugar unit biosynthesis; Acarbose and validamycin biosynthesis; O-Antigen nucleotide sugar biosynthesis; O-Antigen repeat unit biosynthesis; Exopolysaccharide biosynthesis; Peptidoglycan biosynthesis; Teichoic acid biosynthesis; Glycerolipid metabolism; Inositol phosphate metabolism; Glycerophospholipid metabolism; alpha-Linolenic acid metabolism; Sphingolipid metabolism; Pyruvate metabolism; Toluene degradation; Chloroalkane and chloroalkene degradation; Naphthalene degradation; Aminobenzoate degradation; Glyoxylate and dicarboxylate metabolism; Nitrotoluene degradation; Propanoate metabolism; Styrene degradation; Butanoate metabolism; C5-Branched dibasic acid metabolism; One carbon pool by folate; Methane metabolism; Carbon fixation by Calvin cycle; Other carbon fixation pathways; Thiamine metabolism; Riboflavin metabolism; Vitamin B6 metabolism; Nicotinate and nicotinamide metabolism; Pantothenate and CoA biosynthesis; Biotin metabolism; Lipoic acid metabolism; Folate biosynthesis; Porphyrin metabolism; Terpenoid backbone biosynthesis; Carotenoid biosynthesis; Pinene, camphor and geraniol degradation; Nitrogen metabolism; Sulfur metabolism; Caprolactam degradation; Degradation of flavonoids; Biosynthesis of various plant secondary metabolites; Biosynthesis of unsaturated fatty acids
